AGORA 1.03 Megasphaera elsdenii DSM 20460: Purine catabolism
Organism: Megasphaera elsdenii DSM 20460
10 reactions and 8 genes.

- 5-amino-1-(5-phospho-D-ribosyl)imidazole-4-carboxylate + H+ → 5-amino-1-(5-phospho-D-ribosyl)imidazole + CO2 in the cytosol. 5aizc decarboxylase, encoded by g.28311.CDS.1931.
- H2O + IMP → Inosine + phosphate in the cytosol. 5-Nucleotidase (IMP) (EC 3.1.3.5, 3.1.3.99), encoded by g.28311.CDS.2075.
- Inosine + phosphate ⇌ Hypoxanthine + alpha-D-Ribose 1-phosphate in the cytosol. Purine-Nucleoside Phosphorylase (Inosine) (EC 2.4.2.1, 2.4.2.15), encoded by g.28311.CDS.1018 or g.28311.CDS.1230.
- Deoxyinosine + phosphate ⇌ 2-Deoxy-D-ribose 1-phosphate + Hypoxanthine in the cytosol. Purine-Nucleoside Phosphorylase (Deoxyinosine) (EC 2.4.2.1, 2.4.2.4), encoded by g.28311.CDS.1018 or g.28311.CDS.1230.
- 2-deoxyadenosine + phosphate ⇌ 2-Deoxy-D-ribose 1-phosphate + Adenine in the cytosol. Purine-Nucleoside Phosphorylase (Deoxyadenosine) (EC 2.4.2.1), encoded by g.28311.CDS.1018 or g.28311.CDS.1230.
- Deoxyguanosine + phosphate ⇌ 2-Deoxy-D-ribose 1-phosphate + Guanine in the cytosol. Purine-Nucleoside Phosphorylase (Deoxyguanosine) (EC 2.4.2.1, 2.4.2.4), encoded by g.28311.CDS.1018 or g.28311.CDS.1230.
- Guanine + H2O + H+ → Ammonium + Xanthine in the cytosol. Guanine Deaminase (EC 3.5.4.3), encoded by g.28311.CDS.919.
- 5-Phospho-alpha-D-ribose 1-diphosphate + Xanthine → Diphosphate + Xanthosine 5-phosphate in the cytosol. xanthine phosphoribosyltransferase (EC 2.4.2.22, 2.4.2.8), encoded by g.28311.CDS.430 or g.28311.CDS.1575.
- H2O + NAD+ + Xanthine → H+ + NADH + Urate in the cytosol. Xanthine:NAD+ Oxidoreductase, encoded by unknown gene and g.28311.CDS.1353 and unknown gene.
- Guanosine + phosphate ⇌ Guanine + alpha-D-Ribose 1-phosphate in the cytosol. Purine-Nucleoside Phosphorylase (Guanosine) (EC 2.4.2.1, 2.4.2.15), encoded by g.28311.CDS.1018 or g.28311.CDS.1230.

Genes: g.28311.CDS.1931, g.28311.CDS.919, g.28311.CDS.2075, g.28311.CDS.1018, g.28311.CDS.1230, g.28311.CDS.430, g.28311.CDS.1575, g.28311.CDS.1353